AGORA2 Enterococcus faecalis B2488: Cholesterol metabolism
Organism: Enterococcus faecalis B2488
4 reactions and 5 genes.

1. Dimethylallyltranstransferase, EC 2.5.1.1
   Dimethylallyl diphosphate + Isopentenyl diphosphate → Geranyl diphosphate + Diphosphate  (cytosol)
   Genes: unknown gene and S9W_RS08910 and unknown genes

2. Geranyltranstransferase, EC 2.5.1.10
   Geranyl diphosphate + Isopentenyl diphosphate → Farnesyl diphosphate + Diphosphate  (cytosol)
   Genes: S9W_RS08910 and unknown genes

3. Farnesyltranstransferase, EC 2.5.1.29
   Farnesyl diphosphate + Isopentenyl diphosphate → 2-trans,6-trans,10-trans-geranylgeranyl diphosphate(3-) + Diphosphate  (cytosol)
   Genes: (S9W_RS19245 or S9W_RS14160) or S9W_RS19240

4. Farnesyltranstransferase (Trans, Trans, Cis-Geranylgeranyl Diphosphate-Generating), EC 2.5.1.-
   Farnesyl diphosphate + Isopentenyl diphosphate → Diphosphate + trans,trans,cis-Geranylgeranyl diphosphate  (cytosol)
   Genes: S9W_RS16020

Genes: S9W_RS08910, S9W_RS19245, S9W_RS14160, S9W_RS19240, S9W_RS16020